A KEGG organism pathway
Organism: Listeria monocytogenes M7 (serotype 4a) (Prokaryotes > Bacteria > Bacilli > Listeria)
Genes are placed on KEGG's reference pathway by orthology. The organism may not use every step.

## Reactions
- Daidzin => Daidzein. Daidzin + H2O <=> Daidzein + beta-D-Glucose (R13051, EC 3.2.1.21). Catalysed by beta-glucosidase: bglX (LMM7_1816), bglX (LMM7_2901); beta-glucosidase: bglA (LMM7_0398).
- Genistin => Genistein. Genistin + H2O <=> Genistein + beta-D-Glucose (R13052, EC 3.2.1.21). Catalysed by beta-glucosidase: bglX; beta-glucosidase: bglA.
- Isoquercitrin => Quercetin. Isoquercitrin + H2O <=> Quercetin + beta-D-Glucose (R13065, EC 3.2.1.21). Catalysed by beta-glucosidase: bglX; beta-glucosidase: bglA.
- Naringenin 7-O-beta-D-glucoside => Naringenin. Naringenin 7-O-beta-D-glucoside + H2O <=> Naringenin + beta-D-Glucose (R13081, EC 3.2.1.21). Catalysed by beta-glucosidase: bglX; beta-glucosidase: bglA.

The pathway described above: Degradation of flavonoids - Listeria monocytogenes M7 (serotype 4a)
KEGG pathway lmq00946
Class: Metabolism > Biosynthesis of other secondary metabolites
